L-tyrosine biosynthesis II in an organism or community that the file does not name
Subsystem of filtered-Reactions.tbl (DriesClose/Validation-PaRMMoSaHN), a genome-scale metabolic model of an organism or community that the file does not name. It holds 3 reactions and 4 genes.

1. Chorismate pyruvatemutase, EC 5.4.99.5
   Chorismate → Prephenate  (cytosol)
   Genes: NOEMGP_08750
   KEGG R01715; MetaNetX MNXR96708

2. L-arogenate:2-oxoglutarate aminotransferase, EC 2.6.1.78
   Oxaloacetate + Pretyrosine ⇌ L-Aspartate + Prephenate  (cytosol)
   Genes: NOEMGP_12130 or NOEMGP_17970 or NOEMGP_22015
   KEGG R01731; MetaNetX MNXR107146

3. L-arogenate:2-oxoglutarate aminotransferase, EC 2.6.1.79
   2-Oxoglutarate + Pretyrosine ⇌ L-Glutamate + Prephenate  (cytosol)
   Genes: NOEMGP_12130 or NOEMGP_17970 or NOEMGP_22015
   KEGG R07276; MetaNetX MNXR110959